Valine, leucine and isoleucine degradation in Marinomonas posidonica (strain CECT 7376 / NCIMB 14433 / IVIA-Po-181)
Subsystem of Path2Models BMID000000141365, a genome-scale metabolic model of Marinomonas posidonica (strain CECT 7376 / NCIMB 14433 / IVIA-Po-181). It holds 23 reactions and 26 genes.
The model assigns no subsystems; reactions are grouped by the KEGG pathway of their KEGG reaction, so a group may be only a fragment of its pathway. Arrows are two-way because the pipeline did not curate directions.

1. succinyl-CoA:acetoacetate CoA-transferase, EC 2.8.3.5
   acetoacetate + succinyl-CoA(5-) ⇌ acetoacetyl-CoA(4-) + succinate(2-)  (intracellular)
   Genes: Mar181_1009 or Mar181_1010

2. Acetyl-CoA:acetyl-CoA C-acetyltransferase, EC 2.3.1.16, 2.3.1.9
   CoA + acetoacetyl-CoA(4-) ⇌ 2 acetyl-CoA(4-)  (intracellular)
   Genes: Mar181_1011

3. (S)-3-hydroxy-3-methylglutaryl-CoA acetoacetate-lyase (acetyl-CoA-forming), EC 4.1.3.4
   acetoacetate + acetyl-CoA(4-) ⇌ (3S)-3-hydroxy-3-methylglutaryl-CoA(5-)  (intracellular)
   Genes: Mar181_2382 or MetaCyc_GI6N_2460_MONOMER

4. (S)-3-Hydroxy-3-methylglutaryl-CoA hydro-lyase (trans-3-methylglutaconyl-CoA-forming), EC 4.2.1.18
   H2O + 3-methylglutaconyl-CoA ⇌ (3S)-3-hydroxy-3-methylglutaryl-CoA(5-)  (intracellular)
   Genes: Mar181_2380 or MetaCyc_GI6N_2458_MONOMER

5. 3-Methylcrotonoyl-CoA:carbon-dioxide ligase (ADP-forming), EC 6.4.1.4
   H(+) + ADP + phosphate + 3-methylglutaconyl-CoA ⇌ ATP + 3-methylbut-2-enoyl-CoA + bicarbonate  (intracellular)
   Genes: Mar181_2379 or Mar181_2381

6. 3-Hydroxyisopentyl-CoA hydro-lyase, EC 4.2.1.17
   H2O + 3-methylbut-2-enoyl-CoA ⇌ 3-hydroxyisovaleryl-CoA  (intracellular)
   Genes: Mar181_0638 or Mar181_2192

7. (2S,3S)-3-Hydroxy-2-methylbutanoyl-CoA hydro-liase, EC 4.2.1.17
   H2O + 2-methylbut-2-enoyl-CoA ⇌ (2S,3S)-3-hydroxy-2-methylbutanoyl-CoA(4-)  (intracellular)
   Genes: Mar181_0638 or Mar181_2192

8. (2S,3S)-3-hydroxy-2-methylbutanoyl-CoA:NAD+ oxidoreductase, EC 1.1.1.178, 1.1.1.35
   H(+) + NADH(2-) + 2-methylacetoacetyl-CoA(4-) ⇌ (2S,3S)-3-hydroxy-2-methylbutanoyl-CoA(4-) + NAD(+)  (intracellular)
   Genes: Mar181_2192

9. enzyme N6-(dihydrolipoyl)lysine:NAD+ oxidoreductase, EC 1.8.1.4
   H(+) + NADH(2-) + Enzyme N6-(lipoyl)lysine ⇌ dihydrolipoylprotein + NAD(+)  (intracellular)
   Genes: Mar181_0045 or Mar181_1270 or Mar181_1268 or Mar181_1269 or Mar181_1670 or Mar181_1671

10. (S)-2-methylbutanoyl-CoA:enzyme N6-(dihydrolipoyl)lysine S-(2-methylbutanoyl)transferase, EC 2.3.1.168
   dihydrolipoylprotein + 2-methylbutanoyl-CoA ⇌ CoA + [Dihydrolipoyllysine-residue (2-methylpropanoyl)transferase] S-(2-methylbutanoyl)dihydrolipoyllysine  (intracellular)
   Genes: Mar181_0045 or Mar181_1270

11. R07604, EC 1.2.4.4
   H(+) + [Dihydrolipoyllysine-residue (2-methylpropanoyl)transferase] S-(2-methylbutanoyl)dihydrolipoyllysine + Thiamine diphosphate ⇌ 2-Methyl-1-hydroxybutyl-TPP + Enzyme N6-(lipoyl)lysine  (intracellular)
   Genes: Mar181_0045 or Mar181_1270

12. R07603, EC 1.2.4.4
   2 H(+) + (S)-3-methyl-2-oxovalerate + Thiamine diphosphate ⇌ CO(2) + 2-Methyl-1-hydroxybutyl-TPP  (intracellular)
   Genes: Mar181_0045 or Mar181_1270

13. (S)-Methylmalonate semialdehyde:NAD+ oxidoreductase (CoA-propanoylating), EC 1.2.1.27
   CoA + NAD(+) + (S)-methylmalonate semialdehyde ⇌ NADH(2-) + CO(2) + propionyl-CoA(4-)  (intracellular)
   Genes: Mar181_0286 or Mar181_0529 or Mar181_0640

14. 3-Hydroxy-2-methylpropanoate:NAD+ oxidoreductase, EC 1.1.1.31, 1.1.1.35
   3-hydroxy-2-isobutyrate + NAD(+) ⇌ H(+) + NADH(2-) + (S)-methylmalonate semialdehyde  (intracellular)
   Genes: Mar181_2192 or MetaCyc_GI6N_3564_MONOMER

15. L-Alanine:3-oxopropanoate aminotransferase, EC 2.6.1.18
   L-alanine zwitterion + (S)-methylmalonate semialdehyde ⇌ (S)-3-aminoisobutyric acid zwitterion + pyruvate  (intracellular)
   Genes: Mar181_2243

16. L-3-amino-isobutanoate:2-oxoglutarate aminotransferase, EC 2.6.1.22
   2-oxoglutarate + (S)-3-aminoisobutyric acid zwitterion ⇌ L-glutamate + (S)-methylmalonate semialdehyde  (intracellular)
   Genes: MetaCyc_GI6N_37_MONOMER

17. L-Valine:2-oxoglutarate aminotransferase, EC 2.6.1.42, 2.6.1.6
   3-methyl-2-oxobutanoate + L-glutamate ⇌ L-valine zwitterion + 2-oxoglutarate  (intracellular)
   Genes: Mar181_2209 or Mar181_1688 or MetaCyc_GI6N_2287_MONOMER

18. L-Isoleucine:2-oxoglutarate aminotransferase, EC 2.6.1.42, 2.6.1.67
   2-oxoglutarate + L-isoleucine zwitterion ⇌ (S)-3-methyl-2-oxovalerate + L-glutamate  (intracellular)
   Genes: Mar181_2209 or MetaCyc_GI6N_2287_MONOMER

19. L-Isoleucine:oxygen oxidoreductase (deaminating), EC 1.4.3.2
   H2O + L-isoleucine zwitterion + dioxygen ⇌ NH4(+) + hydrogen peroxide + (S)-3-methyl-2-oxovalerate  (intracellular)
   Genes: Mar181_2209

20. L-leucine:NAD+ oxidoreductase (deaminating), EC 1.4.1.9
   H(+) + NADH(2-) + NH4(+) + 4-methyl-2-oxopentanoate ⇌ L-leucine zwitterion + H2O + NAD(+)  (intracellular)
   Genes: Mar181_2209

21. L-Leucine:2-oxoglutarate aminotransferase, EC 2.6.1.42, 2.6.1.6, 2.6.1.67
   4-methyl-2-oxopentanoate + L-glutamate ⇌ L-leucine zwitterion + 2-oxoglutarate  (intracellular)
   Genes: Mar181_2209 or MetaCyc_GI6N_2287_MONOMER

22. L-Valine:NAD+ oxidoreductase(deaminating), EC 1.4.1.23, 1.4.1.9
   H(+) + NADH(2-) + NH4(+) + 3-methyl-2-oxobutanoate ⇌ L-valine zwitterion + H2O + NAD(+)  (intracellular)
   Genes: Mar181_1688 or Mar181_2209

23. (S)-3-Hydroxyisobutyryl-CoA hydro-lyase, EC 4.2.1.17
   H2O + methacrylyl-CoA ⇌ (S)-3-hydroxyisobutyryl-CoA  (intracellular)
   Genes: Mar181_0638 or Mar181_2192

Genes: Mar181_0045, Mar181_1270, Mar181_1268, Mar181_1269, Mar181_1670, Mar181_1671, Mar181_1011, Mar181_2382, MetaCyc_GI6N_2460_MONOMER, Mar181_1009, Mar181_1010, Mar181_2380, MetaCyc_GI6N_2458_MONOMER, Mar181_2379, Mar181_2381, Mar181_0638, Mar181_2192, Mar181_2209, Mar181_1688, MetaCyc_GI6N_2287_MONOMER, MetaCyc_GI6N_3564_MONOMER, Mar181_0286, Mar181_0529, Mar181_0640, Mar181_2243, MetaCyc_GI6N_37_MONOMER